One subsystem of iJL208 with inactive CHTNDAe (jclachance/iJL208), a genome-scale metabolic model of an organism or community that the file does not name: 17 reactions and 7 genes.

1. aminopeptidase
   L-alanyl-L-aspartate + H2O <-> L-Alanine + L-Aspartate  (cytosol)
   Genes: Mfl056 or (pepA [Mfl070] and pepA [Mfl071] and pepA [Mfl072]) or map [Mfl145] or Mfl241 or Mfl379

2. aminopeptidase
   H2O + met-L-ala-L <-> L-Alanine + L-Methionine  (cytosol)
   Genes: Mfl056 or (pepA [Mfl070] and pepA [Mfl071] and pepA [Mfl072]) or map [Mfl145] or Mfl241 or Mfl379

3. aminopeptidase
   ala-L-gln-L + H2O <-> L-Alanine + L-Glutamine  (cytosol)
   Genes: Mfl056 or (pepA [Mfl070] and pepA [Mfl071] and pepA [Mfl072]) or map [Mfl145] or Mfl241 or Mfl379

4. aminopeptidase
   ala-L-glu-L + H2O <-> L-Alanine + L-Glutamate  (cytosol)
   Genes: Mfl056 or (pepA [Mfl070] and pepA [Mfl071] and pepA [Mfl072]) or map [Mfl145] or Mfl241 or Mfl379

5. aminopeptidase
   L-alanylglycine + H2O <-> L-Alanine + Glycine  (cytosol)
   Genes: Mfl056 or (pepA [Mfl070] and pepA [Mfl071] and pepA [Mfl072]) or map [Mfl145] or Mfl241 or Mfl379

6. aminopeptidase
   Alanylhistidine + H2O <-> L-Alanine + L-Histidine  (cytosol)
   Genes: Mfl056 or (pepA [Mfl070] and pepA [Mfl071] and pepA [Mfl072]) or map [Mfl145] or Mfl241 or Mfl379

7. aminopeptidase
   N-L-Alanyl-L-leucine + H2O <-> L-Alanine + L-Leucine  (cytosol)
   Genes: Mfl056 or (pepA [Mfl070] and pepA [Mfl071] and pepA [Mfl072]) or map [Mfl145] or Mfl241 or Mfl379

8. aminopeptidase
   N-L-alanyl-L-threonine + H2O <-> L-Alanine + L-Threonine  (cytosol)
   Genes: Mfl056 or (pepA [Mfl070] and pepA [Mfl071] and pepA [Mfl072]) or map [Mfl145] or Mfl241 or Mfl379

9. aminopeptidase
   glycyl-L-glutamic acid + H2O <-> L-Glutamate + Glycine  (cytosol)
   Genes: Mfl056 or (pepA [Mfl070] and pepA [Mfl071] and pepA [Mfl072]) or map [Mfl145] or Mfl241 or Mfl379

10. aminopeptidase
   N-Glycyl-L-methionine + H2O <-> Glycine + L-Methionine  (cytosol)
   Genes: Mfl056 or (pepA [Mfl070] and pepA [Mfl071] and pepA [Mfl072]) or map [Mfl145] or Mfl241 or Mfl379

11. aminopeptidase
   N-glycyl-L-aspartic acid + H2O <-> L-Aspartate + Glycine  (cytosol)
   Genes: Mfl056 or (pepA [Mfl070] and pepA [Mfl071] and pepA [Mfl072]) or map [Mfl145] or Mfl241 or Mfl379

12. aminopeptidase
   L-Proline, 1-glycyl- + H2O <-> Glycine + L-Proline  (cytosol)
   Genes: Mfl056 or (pepA [Mfl070] and pepA [Mfl071] and pepA [Mfl072]) or map [Mfl145] or Mfl241 or Mfl379

13. aminopeptidase
   glycyl-L-asparagine + H2O <-> L-Asparagine + Glycine  (cytosol)
   Genes: Mfl056 or (pepA [Mfl070] and pepA [Mfl071] and pepA [Mfl072]) or map [Mfl145] or Mfl241 or Mfl379

14. aminopeptidase
   L-Glycylglutamine + H2O <-> L-Glutamine + Glycine  (cytosol)
   Genes: Mfl056 or (pepA [Mfl070] and pepA [Mfl071] and pepA [Mfl072]) or map [Mfl145] or Mfl241 or Mfl379

15. glycine hydroxymethyltransferase, reversible, EC 2.1.2.1
   L-Serine + 5,6,7,8-Tetrahydrofolate <-> Glycine + H2O + 5,10-Methylenetetrahydrofolate  (cytosol)
   Genes: glyA [Mfl106]

16. membrane alanyl aminopeptidase
   Cys-Gly + H2O <-> L-Cysteine + Glycine  (cytosol)

17. pyrroline-5-carboxylate reductase, EC 1.5.1.2
   1-Pyrroline-5-carboxylate + 2 H+ + Nicotinamide adenine dinucleotide phosphate - reduced -> Nicotinamide adenine dinucleotide phosphate + L-Proline  (cytosol)
   Genes: Mfl045

Genes: Mfl056, pepA, map, Mfl241, Mfl379, glyA, Mfl045

Subsystem: Amino acid salvage